bin_169 (David-Lee86/min-com-choc): D-xylose degradation IV
Organism: an organism or community that the file does not name
7 reactions and 2 genes.

reaction | equation | compartment | EC | gene rule | PMID
RXN-14641: xylose dehydrogenase | D-xylopyranose + NAD(P)+ → D-xylono-1,5-lactone + NAD(P)H + H+ | cytosol | - | - | -
RXN-12246: D-xylonolactonase | D-xylono-1,5-lactone + H2O → D-xylonate + H+ | cytosol | - | - | -
XYLONATE-DEHYDRATASE-RXN: D-xylo-aldonate dehydratase | D-xylonate → H2O + 2-dehydro-3-deoxy-D-pentonate | cytosol | - | - | -
4.1.2.28-RXN: 2-Dehydro-3-deoxy-D-pentanoate glycoaldehyde-lyase | 2-dehydro-3-deoxy-D-pentonate ⇌ glycolaldehyde + pyruvate | cytosol | - | bin_169_contig17_23328_24248_- | -
RXN-14642 | glycolaldehyde + an oxidized electron carrier → glycolate + a reduced two electron carrier + H+ | cytosol | - | - | -
GLYCOLATE-REDUCTASE-RXN: Glycolate:NAD+ oxidoreductase | glycolate + NAD+ → H+ + NADH + glyoxylate | cytosol | - | - | -
MALSYN-RXN: L-Malate glyoxylate-lyase (CoA-acetylating) | acetyl-CoA + H2O + glyoxylate → H+ + (S)-malate + CoA | cytosol | - | bin_169_contig31_2_1354_+ | -

Genes: bin_169_contig17_23328_24248_-, bin_169_contig31_2_1354_+